One subsystem of AGORA2 Shigella flexneri 6603 63, a genome-scale metabolic model of Shigella flexneri 6603 63, version 2.01: 8 reactions and 10 genes.

reaction | equation | compartment | EC | gene rule | PMID
galactonate dehydratase | D-Galactonate → 2-Dehydro-3-deoxy-D-galactonate + H2O | cytosol | 4.2.1.6 | BD04_RS21085 or BD04_RS21080 | -
2-dehydro-3-deoxygalactonokinase | 2-Dehydro-3-deoxy-D-galactonate + ATP → 2-Dehydro-3-deoxy-D-galactonate 6-phosphate + ADP + H+ | cytosol | 2.7.1.58 | BD04_RS21095 | -
2-dehydro-3-deoxy-6-phosphogalactonate aldolase | 2-Dehydro-3-deoxy-D-galactonate 6-phosphate ⇌ Glyceraldehyde 3-phosphate + Pyruvate | cytosol | 4.1.2.21 | BD04_RS21090 | -
Galactokinase | ATP + D-Galactose → ADP + D-galactopyranose 1-phosphate + H+ | cytosol | 2.7.1.6 | BD04_RS03445 | -
Galactose-1-Phosphate Uridylyltransferase | D-galactopyranose 1-phosphate + H+ + UTP ⇌ Diphosphate + UDP-D-galactose(2-) | cytosol | 2.7.7.10, 2.7.7.64 | BD04_RS03440 | -
UDPglucose 4-Epimerase | UDPglucose ⇌ UDP-D-galactose(2-) | cytosol | 5.1.3.2 | BD04_RS03435 | -
UTP-Glucose-1-Phosphate Uridylyltransferase | D-Glucose 1-phosphate + H+ + UTP ⇌ Diphosphate + UDPglucose | cytosol | 2.7.7.9 | BD04_RS12415 or BD04_RS07525 | -
Galactitol-1-phosphate dehydrogenase | Galactitol 1-phosphate + NAD+ ⇌ H+ + NADH + D-Tagatose 6-phosphate | cytosol | 1.1.1.251 | BD04_RS12645 | -

Genes: BD04_RS21095, BD04_RS21090, BD04_RS21085, BD04_RS21080, BD04_RS03445, BD04_RS03440, BD04_RS12415, BD04_RS07525, BD04_RS12645, BD04_RS03435

Subsystem: Galactose metabolism